CMP phosphorylation in an organism or community that the file does not name
Subsystem of filtered-Reactions.tbl (DriesClose/Validation-PaRMMoSaHN), a genome-scale metabolic model of an organism or community that the file does not name. It holds 12 reactions and 1 gene.

1. ATP:2'-deoxy-5-hydroxymethylcytidine-5'-diphosphate phosphotransferase, EC 2.7.4.6
   ATP + 2'-Deoxy-5-hydroxymethylcytidine-5'-diphosphate ⇌ ADP + 2'-Deoxy-5-hydroxymethylcytidine-5'-triphosphate  (cytosol)
   Genes: BPNJPA_00845

2. ATP:UDP phosphotransferase, EC 2.7.4.6
   ATP + UDP ⇌ ADP + UTP  (cytosol)
   Genes: BPNJPA_00845

3. ATP:GDP phosphotransferase, EC 2.7.4.6
   ATP + GDP ⇌ ADP + GTP  (cytosol)
   Genes: BPNJPA_00845

4. ATP:nucleoside-diphosphate phosphotransferase, EC 2.7.4.6
   ATP + NDP ⇌ ADP + NTP  (cytosol)
   Genes: BPNJPA_00845

5. ATP:CDP phosphotransferase, EC 2.7.4.6
   ATP + CDP ⇌ ADP + CTP  (cytosol)
   Genes: BPNJPA_00845

6. ATP:IDP phosphotransferase, EC 2.7.4.6
   ATP + IDP ⇌ ADP + ITP  (cytosol)
   Genes: BPNJPA_00845

7. ATP:dADP phosphotransferase, EC 2.7.4.6
   ATP + dADP ⇌ ADP + dATP  (cytosol)
   Genes: BPNJPA_00845

8. ATP:dGDP phosphotransferase, EC 2.7.4.6
   ATP + dGDP ⇌ ADP + dGTP  (cytosol)
   Genes: BPNJPA_00845

9. ATP:dTDP phosphotransferase, EC 2.7.4.6
   ATP + dTDP ⇌ ADP + TTP  (cytosol)
   Genes: BPNJPA_00845

10. ATP:dCDP phosphotransferase, EC 2.7.4.6
   ATP + dCDP ⇌ ADP + dCTP  (cytosol)
   Genes: BPNJPA_00845

11. ATP:dUDP phosphotransferase, EC 2.7.4.6
   ATP + dUDP ⇌ ADP + dUTP  (cytosol)
   Genes: BPNJPA_00845

12. ATP:dIDP phosphotransferase, EC 2.7.4.6
   ATP + dIDP ⇌ ADP + dITP  (cytosol)
   Genes: BPNJPA_00845